Sulfur cycle - Archaeon GW2011_AR20
KEGG pathway arg01320
Organism: Archaeon GW2011_AR20 (Prokaryotes > Archaea > unclassified Archaea)
Genes are placed on KEGG's reference pathway by orthology. The organism may not use every step.
Only part of this genome's gene assignments is listed here.
Class: Pathway map

Sulfur is one of the six most common chemical elements CHNOPS that constitute living organisms. This map shows a biogeochemical cycle of sulfur compounds and how different microorganisms are responsible for chemical transformations under different environments including atmospheric, hydrospheric and lithospheric environments. Details of chemical reactions and responsible enzymes are shown in map00920 for Sulfur metabolism. Here chemical transformations are represented by KEGG modules, including sulfur reduction from elemental sulfur to hydrogen sulfide by sulfur-reducing bacteria and archaea, sulfide oxidation from hydrogen sulfide to elemental sulfur by sulfur-oxidizing phototrophs, sulfur oxidataion from thiosulfate to sulfate by sulfur-oxidizing chemotrophs, dissimilatory sulfate reduction by sulfate-reducing bacteria and archaea, and assimilatory sulfate reduction by both prokaryotes and eukaryotes excluding animals.

Reactions:
* Sulfate => Adenylyl sulfate. ATP + Sulfate <=> Diphosphate + Adenylyl sulfate (R00529, EC 2.7.7.4). Catalysed by sulfate adenylyltransferase subunit 2: QT11_C0001G0531.
